Cardiolipin Biosynthesis CL(18:1(9Z)/16:0/18:1(9Z)/18:0) (SMP0094363, PW095384)

Organism: Rattus norvegicus
Category: Metabolic

Description
Cardiolipin (CL) is an important component of the inner mitochondrial membrane where it constitutes about 20% of the total lipid composition. It is essential for the optimal function of numerous enzymes that are involved in mitochondrial energy metabolism (Wikipedia). Cardiolipin biosynthesis occurs mainly in the mitochondria, but there also exists an alternative synthesis route for CDP-diacylglycerol that takes place in the endoplasmic reticulum. This second route may supplement this pathway. All membrane-localized enzymes are coloured dark green in the image. First, dihydroxyacetone phosphate (or glycerone phosphate) from glycolysis is used by the cytosolic enzyme glycerol-3-phosphate dehydrogenase [NAD(+)] to synthesize sn-glycerol 3-phosphate. Second, the mitochondrial outer membrane enzyme glycerol-3-phosphate acyltransferase esterifies an acyl-group to the sn-1 position of sn-glycerol 3-phosphate to form 1-acyl-sn-glycerol 3-phosphate (lysophosphatidic acid or LPA). Third, the enzyme 1-acyl-sn-glycerol-3-phosphate acyltransferase converts LPA into phosphatidic acid (PA or 1,2-diacyl-sn-glycerol 3-phosphate) by esterifying an acyl-group to the sn-2 position of the glycerol backbone. PA is then transferred to the inner mitochondrial membrane to continue cardiolipin synthesis. Fourth, magnesium-dependent phosphatidate cytidylyltransferase catalyzes the conversion of PA into CDP-diacylglycerol. Fifth, CDP-diacylglycerol--glycerol-3-phosphate 3-phosphatidyltransferase synthesizes phosphatidylglycerophosphate (PGP). Sixth, phosphatidylglycerophosphatase and protein-tyrosine phosphatase dephosphorylates PGP to form phosphatidylglycerol (PG). Last, cardiolipin synthase catalyzes the synthesis of cardiolipin by transferring a phosphatidyl group from a second CDP-diacylglycerol to PG. It requires a divalent metal cation cofactor.

Reactions
1. NADH + Dihydroxyacetone phosphate + Hydrogen Ion => NAD + Glycerol 3-phosphate; catalysed by Glycerol-3-phosphate dehydrogenase [NAD(+)], cytoplasmic (Gpd1l)
2. Oleoyl-CoA + Glycerol 3-phosphate => Coenzyme A + LPA(18:1(9Z)/0:0); catalysed by Glycerol-3-phosphate acyltransferase 2, mitochondrial (Gpat2)
3. LPA(18:1(9Z)/0:0) + Palmityl-CoA => Coenzyme A + PA(18:1(9Z)/16:0); catalysed by 1-acylglycerol-3-phosphate O-acyltransferase 1
4. Transport: PA(18:1(9Z)/16:0) [Mitochondrial Outer Membrane] => PA(18:1(9Z)/16:0) [Mitochondrial Inner Membrane]
5. PA(18:1(9Z)/16:0) + Cytidine triphosphate => CDP-DG(18:1(9Z)/16:0) + Pyrophosphate; catalysed by Phosphatidate cytidylyltransferase (Cds2); EC 2.7.7.41
6. CDP-DG(18:1(9Z)/16:0) + Glycerol 3-phosphate => Cytidine monophosphate + PGP(18:1(9Z)/16:0); catalysed by CDP-diacylglycerol--glycerol-3-phosphate 3-phosphatidyltransferase (Pgs1); EC 2.7.8.5
7. PGP(18:1(9Z)/16:0) + Water => PG(18:1(9Z)/16:0) + Phosphate; catalysed by Phosphatidylglycerophosphatase and protein-tyrosine phosphatase 1 (Ptpmt1)
8. CDP-DG(18:1(9Z)/18:0) + PG(18:1(9Z)/16:0) => Cytidine monophosphate + CL(18:1(9Z)/16:0/18:1(9Z)/18:0); catalysed by Cardiolipin synthase (CMP-forming) (Crls1)

Linked pathways
Glycolysis via Dihydroxyacetone phosphate

Proteins
Phosphatidate cytidylyltransferase (Cds2, G3V8W2); Phosphatidylglycerophosphatase and protein-tyrosine phosphatase 1 (Ptpmt1, G3V7B6); CDP-diacylglycerol--glycerol-3-phosphate 3-phosphatidyltransferase (Pgs1, D4A5W8); Cardiolipin synthase (CMP-forming) (Crls1, Q5U2V5); Glycerol-3-phosphate dehydrogenase [NAD(+)] (Gpd1l, D3ZAP9); Glycerol-3-phosphate acyltransferase 2, mitochondrial (Gpat2, D3ZI76); 1-acylglycerol-3-phosphate O-acyltransferase 1

Metabolites
CDP-DG(18:1(9Z)/16:0); CDP-DG(18:1(9Z)/18:0); CL(18:1(9Z)/16:0/18:1(9Z)/18:0); Coenzyme A; Cytidine monophosphate; Cytidine triphosphate; Dihydroxyacetone phosphate; Glycerol 3-phosphate; Hydrogen Ion; LPA(18:1(9Z)/0:0); NAD; NADH; Oleoyl-CoA; PA(18:1(9Z)/16:0); PG(18:1(9Z)/16:0); PGP(18:1(9Z)/16:0); Palmityl-CoA; Phosphate; Pyrophosphate; Water